folate polyglutamylation in an organism or community that the file does not name
Subsystem of bin_003 (David-Lee86/min-com-choc), a genome-scale metabolic model of an organism or community that the file does not name. It holds 5 reactions and 2 genes.

1. Formate:tetrahydrofolate ligase (ADP-forming)
   a tetrahydrofolate + ATP + formate → an N10-formyltetrahydrofolate + ADP + phosphate  (cytosol)

2. FORMYLTHFGLUSYNTH-RXN
   an N10-formyltetrahydrofolate + L-glutamate + ATP → an N10-formyltetrahydrofolate + ADP + phosphate  (cytosol)
   Genes: bin_003_contig9_221719_222987_-

3. RXN0-2921
   a 5,10-methylenetetrahydrofolate + L-glutamate + ATP → a 5,10-methylenetetrahydrofolate + ADP + phosphate  (cytosol)
   Genes: bin_003_contig9_221719_222987_-

4. 5,10-Methylenetetrahydrofolate:glycine hydroxymethyltransferase
   L-serine + a tetrahydrofolate ⇌ glycine + a 5,10-methylenetetrahydrofolate + H2O  (cytosol)
   Genes: bin_003_contig1_93495_94748_+

5. FPGS
   a tetrahydrofolate + L-glutamate + ATP → a tetrahydrofolate + ADP + phosphate  (cytosol)
   Genes: bin_003_contig9_221719_222987_-